Generated by homology with MetaCyc database (JunGeng/Microbiota-D3): NAD de novo biosynthesis I (from aspartate)
Organism: an organism or community that the file does not name
4 reactions and 4 genes.

reaction | equation | compartment | EC | gene rule | PMID
L-aspartate oxidase | L-aspartate + oxygen -> hydrogen peroxide + 2-iminosuccinate + H+ | system | 1.4.3.16 | WP_003533826.1 | -
quinolinate synthase | glycerone phosphate + 2-iminosuccinate -> phosphate + quinolinate + 2 H2O | system | 2.5.1.72 | WP_003533827.1 | -
quinolinate phosphoribosyl transferase (decarboxylating);quinolinate phosphoribosyltransferase (decarboxylating);nicotinate-nucleotide pyrophosphorylase | 2 H+ + 5-phospho-alpha-D-ribose 1-diphosphate + quinolinate -> CO2 + beta-nicotinate D-ribonucleotide + diphosphate | system | 2.4.2.19 | WP_044929382.1 | -
nicotinate mononucleotide adenylyltransferase;nicotinate-mononucleotide adenylyltransferase;nicotinamide mononucleotide adenylyltransferase;nicotinate nucleotide adenylyltransferase | ATP + beta-nicotinate D-ribonucleotide + H+ -> nicotinate adenine dinucleotide + diphosphate | system | 2.7.7.18 | WP_003533064.1 | -

Genes: WP_003533826.1, WP_044929382.1, WP_003533827.1, WP_003533064.1